A KEGG organism pathway
Organism: Klebsiella variicola 342 (Prokaryotes > Bacteria > Enterobacteria > Klebsiella)
The steps and any description are KEGG's general ones. This genome's genes are matched to them by orthology.

Genes
ddlB (KPK_4645): D-alanine--D-alanine ligase B [K01921; EC 6.3.2.4]
ddlA (KPK_4364): D-alanine--D-alanine ligase A [K01921; EC 6.3.2.4]
alr_1 (KPK_1986): alanine racemase [K01775; EC 5.1.1.1]
alr_2 (KPK_5235): alanine racemase [K01775; EC 5.1.1.1]
murF (KPK_4651): UDP-N-acetylmuramoyl-tripeptide--D-alanyl-D-alanine ligase [K01929; EC 6.3.2.10]
mraY (KPK_4650): phospho-N-acetylmuramoyl-pentapeptide-transferase [K01000; EC 2.7.8.13]
murG (KPK_4647): undecaprenyldiphospho-muramoylpentapeptide beta-N-acetylglucosaminyltransferase [K02563; EC 2.4.1.227]

This pathway is Vancomycin resistance - Klebsiella variicola 342.
KEGG pathway kpe01502
Class: Human Diseases > Drug resistance: antimicrobial
